miBC2022_Anaerocaecibacter_muris_CLA_AA_M11-draft (thh32/MiMiC2): UTP and CTP dephosphorylation II
Organism: an organism or community that the file does not name
3 reactions and 24 genes.

1. ATP phosphohydrolase (protein-secreting), EC 7.6.2.2, 3.6.3.44
   H2O + ATP => H+ + ADP + Phosphate  (cytosol)
   Genes: ((NODE_11_length_26654_cov_431.453512_7233_5494 or NODE_11_length_26654_cov_431.453512_5195_3585 or NODE_1_length_400106_cov_444.264081_305019_305915 or NODE_1_length_400106_cov_444.264081_214661_215779 or NODE_2_length_399085_cov_448.486211_3974_2433 or NODE_2_length_399085_cov_448.486211_267896_266217 or NODE_2_length_399085_cov_448.486211_5821_4133 or NODE_3_length_262420_cov_459.859973_224295_222577 or NODE_3_length_262420_cov_459.859973_226111_224366 or NODE_3_length_262420_cov_459.859973_143046_141622 or NODE_3_length_262420_cov_459.859973_141521_139770 or NODE_3_length_262420_cov_459.859973_128095_127094 or NODE_6_length_149507_cov_461.764699_12156_12941 or NODE_7_length_114401_cov_452.492285_29414_30181) and (NODE_1_length_400106_cov_444.264081_357879_359396 or NODE_1_length_400106_cov_444.264081_73119_71827 or NODE_2_length_399085_cov_448.486211_235057_236583) and (NODE_1_length_400106_cov_444.264081_360326_361678 or NODE_2_length_399085_cov_448.486211_236703_237968) and NODE_1_length_400106_cov_444.264081_247528_250308 and NODE_2_length_399085_cov_448.486211_121192_120440) or NODE_6_length_149507_cov_461.764699_139051_140031

2. UTP:ammonia ligase(ADP-forming), EC 6.3.4.2
   ATP + NH3 + UTP => 2 H+ + ADP + Phosphate + CTP  (cytosol)
   Genes: NODE_2_length_399085_cov_448.486211_297184_298794 or NODE_2_length_399085_cov_448.486211_264469_266049

3. UTP:L-glutamine amido-ligase (ADP-forming), EC 6.3.4.2
   H2O + ATP + L-Glutamine + UTP => 2 H+ + ADP + Phosphate + L-Glutamate + CTP  (cytosol)
   Genes: NODE_2_length_399085_cov_448.486211_297184_298794 or NODE_2_length_399085_cov_448.486211_264469_266049

Genes: NODE_11_length_26654_cov_431.453512_7233_5494, NODE_11_length_26654_cov_431.453512_5195_3585, NODE_1_length_400106_cov_444.264081_305019_305915, NODE_1_length_400106_cov_444.264081_214661_215779, NODE_2_length_399085_cov_448.486211_3974_2433, NODE_2_length_399085_cov_448.486211_267896_266217, NODE_2_length_399085_cov_448.486211_5821_4133, NODE_3_length_262420_cov_459.859973_224295_222577, NODE_3_length_262420_cov_459.859973_226111_224366, NODE_3_length_262420_cov_459.859973_143046_141622, NODE_3_length_262420_cov_459.859973_141521_139770, NODE_3_length_262420_cov_459.859973_128095_127094, NODE_6_length_149507_cov_461.764699_12156_12941, NODE_7_length_114401_cov_452.492285_29414_30181, NODE_1_length_400106_cov_444.264081_357879_359396, NODE_1_length_400106_cov_444.264081_73119_71827, NODE_2_length_399085_cov_448.486211_235057_236583, NODE_1_length_400106_cov_444.264081_360326_361678, NODE_2_length_399085_cov_448.486211_236703_237968, NODE_1_length_400106_cov_444.264081_247528_250308, NODE_2_length_399085_cov_448.486211_121192_120440, NODE_6_length_149507_cov_461.764699_139051_140031, NODE_2_length_399085_cov_448.486211_297184_298794, NODE_2_length_399085_cov_448.486211_264469_266049